Glycolysis/gluconeogenesis in Escherichia coli DEC7D
Subsystem of AGORA2 Escherichia coli DEC7D, a genome-scale metabolic model of Escherichia coli DEC7D, version 2.01. It holds 38 reactions and 71 genes.

reaction | equation | compartment | EC | gene rule | PMID
6PHBG: 6-phospho-beta-glucosidase | H2O + Salicin 6-phosphate -> 2-(Hydroxymethyl)phenol + D-Glucose 6-phosphate | cytosol | 3.2.1.86 | WP_000012618.1 or WP_000643227.1 or BC04_RS15930 or BC04_RS03865 or BC04_RS08245 or WP_000078722.1 or WP_001363803.1 or WP_000110313.1 | -
G6PI: alpha-D-Glucose 6-phosphate ketol-isomerase | D-Glucose 6-phosphate <-> beta-D-glucose 6-phosphate | cytosol | 5.3.1.9 | BC04_RS02130 or WP_000789985.1 | -
G6PI3: beta-D-Glucose 6-phosphate ketol-isomerase | beta-D-glucose 6-phosphate <-> D-Fructose 6-phosphate | cytosol | 5.3.1.9 | BC04_RS02130 or WP_000789985.1 | -
PFK: Phosphofructokinase | ATP + D-Fructose 6-phosphate -> ADP + D-Fructose 1,6-bisphosphate + H+ | cytosol | 2.7.1.11 | 868168.3.2041_23.peg or 868168.3.4688_22.peg | -
FBA: Fructose-Bisphosphate Aldolase | D-Fructose 1,6-bisphosphate <-> Dihydroxyacetone phosphate + Glyceraldehyde 3-phosphate | cytosol | 4.1.2.13 | 868168.3.2508_4.peg or 868168.3.3553_5.peg | -
TPI: Triose-Phosphate Isomerase | Dihydroxyacetone phosphate <-> Glyceraldehyde 3-phosphate | cytosol | 5.3.1.1 | 868168.3.4692_45.peg | -
GAPD: Glyceraldehyde-3-Phosphate Dehydrogenase | Glyceraldehyde 3-phosphate + NAD+ + phosphate <-> 3-Phospho-D-glyceroyl phosphate + H+ + NADH | cytosol | 1.2.1.12, 1.2.1.59 | 868168.3.1655_11.peg | -
ACYP: Acylphosphatase | 3-Phospho-D-glyceroyl phosphate + H2O -> 3-Phospho-D-glycerate + H+ + phosphate | cytosol | 3.6.1.7 | BC04_RS18715 | -
PGK: Phosphoglycerate Kinase | 3-Phospho-D-glycerate + ATP <-> 3-Phospho-D-glyceroyl phosphate + ADP | cytosol | 2.7.2.3 | 868168.3.3554_30.peg | -
DPGM: Diphosphoglyceromutase | 3-Phospho-D-glyceroyl phosphate <-> 2,3-bisphosphonato-D-glycerate(5-) + H+ | cytosol | 5.4.2.4 | BC04_RS13055 | -
PGM: Phosphoglycerate Mutase | D-Glycerate 2-phosphate <-> 3-Phospho-D-glycerate | cytosol | 5.4.2.1, 5.4.2.11, 5.4.2.12 | 868168.3.170_33.peg or 868168.3.4290_34.peg or 868168.3.965_33.peg | -
FBP: Fructose-Bisphosphatase | D-Fructose 1,6-bisphosphate + H2O -> D-Fructose 6-phosphate + phosphate | cytosol | 3.1.3.11 | 868168.3.3563_10.peg or 868168.3.4698_10.peg or 868168.3.5036_8.peg | -
PGI: Glucose-6-Phosphate Isomerase | D-Glucose 6-phosphate <-> D-Fructose 6-phosphate | cytosol | 5.3.1.9 | 868168.3.4810_27.peg | -
PGMT2: phosphoglucomutase | beta D-Glucose 1-phosphate <-> beta-D-glucose 6-phosphate | cytosol | 5.4.2.2 | (WP_000775800.1 or BC04_RS16930) or (WP_000775800.1 or BC04_RS16930) | -
PGMT: Phosphoglucomutase | D-Glucose 1-phosphate <-> D-Glucose 6-phosphate | cytosol | 5.4.2.2, 5.4.2.5, 5.4.2.8 | (BC04_RS20090 or WP_000974363.1) or (BC04_RS16930 or WP_000775800.1) | -
6PHBG2: Salicin 6 phosphate glucohydrolase | H2O + Salicin 6-phosphate -> 2-(Hydroxymethyl)phenol + beta-D-glucose 6-phosphate | cytosol | 3.2.1.86 | BC04_RS09870 or (BC04_RS15930 or BC04_RS03865 or WP_000012618.1 or WP_000643227.1 or WP_001363803.1 or WP_000110313.1 or BC04_RS08245 or WP_000078722.1) or (WP_000643227.1 or WP_000012618.1 or BC04_RS15930 or BC04_RS03865 or BC04_RS08245 or WP_000078722.1 or WP_001363803.1 or WP_000110313.1) | -
AB6PGH: Arbutin 6-phosphate glucohydrolase | Arbutin 6-phosphate + H2O -> D-Glucose 6-phosphate + Hydroquinone | cytosol | 3.2.1.86 | BC04_RS03865 or BC04_RS15930 or WP_000643227.1 or WP_000012618.1 or WP_000110313.1 or WP_001363803.1 or WP_000078722.1 or BC04_RS08245 | -
AB6PGH2: Arbutin 6-phosphate glucohydrolase | Arbutin 6-phosphate + H2O -> beta-D-glucose 6-phosphate + Hydroquinone | cytosol | 3.2.1.86 | BC04_RS09870 or (WP_000643227.1 or WP_000012618.1 or BC04_RS15930 or BC04_RS03865 or BC04_RS08245 or WP_000078722.1 or WP_001363803.1 or WP_000110313.1) or (WP_000643227.1 or WP_000012618.1 or BC04_RS15930 or BC04_RS03865 or BC04_RS08245 or WP_000078722.1 or WP_001363803.1 or WP_000110313.1) | -
AHPPM: alpha-D-Hexose 1-phosphate 1,6-phosphomutase | alpha-D-Hexose 1-phosphate <-> alpha-D-Hexose 6-phosphate | cytosol | - | WP_000775800.1 or BC04_RS16930 | -
ALCD2x: alcohol dehydrogenase (ethanol) | Ethanol + NAD+ <-> Acetaldehyde + H+ + NADH | cytosol | 1.1.1.1, 1.1.1.71 | (WP_000737352.1 or BC04_RS21690 or BC04_RS00955 or BC04_RS04760 or BC04_RS16220 or BC04_RS17305 or WP_000855625.1 or WP_001385012.1 or BC04_RS27545) or (BC04_RS21690 or WP_000737352.1 or BC04_RS04760 or BC04_RS16220 or BC04_RS00955 or WP_001385012.1 or BC04_RS27545 or BC04_RS17305 or WP_000855625.1) | -
ALDD2x: Aldehyde Dehydrogenase (Acetaldehyde, NAD) | Acetaldehyde + H2O + NAD+ -> Acetate + 2 H+ + NADH | cytosol | 1.2.1.3, 1.2.1.5 | WP_000115944.1 or WP_000183978.1 or WP_001075711.1 or WP_000153502.1 | -
ACS: Acetyl Coenzyme A Synthetase | Acetate + ATP + CoA -> Acetyl-CoA + AMP + Diphosphate | cytosol | 6.2.1.1 | WP_000078239.1 or BC04_RS01915 | -
PDHbr: pyruvate dehydrogenase (dihydrolipoamide) reversible | S-Acetyldihydrolipoamide + CoA <-> Acetyl-CoA + dihydrolipoamide | cytosol | 2.3.1.12 | BC04_RS22915 | -
PDHc: pyruvate dehydrogenase (dihydrolipoamide dehydrogenase) | dihydrolipoamide + NAD+ -> H+ + lipoamide + NADH | cytosol | 1.8.1.4 | BC04_RS22910 or BC04_RS22910 or BC04_RS21785 | -
ALDD8x: aldehyde dehydrogenase D glyceraldehyde NAD | D-Glyceraldehyde + H2O + NAD+ -> D-glycerate + 2 H+ + NADH | cytosol | - | WP_000115944.1 or WP_001075711.1 or WP_000183978.1 or WP_000153502.1 | -
BGLA1: 6-phospho-beta-glucosidase | 6-Phospho-beta-D-glucosyl-(1,4)-D-glucose + H2O -> D-Glucose 6-phosphate + D-glucose | cytosol | 3.2.1.86 | (BC04_RS08245 or WP_000078722.1 or WP_001363803.1 or WP_000110313.1 or WP_000643227.1 or WP_000012618.1 or BC04_RS15930 or BC04_RS03865) or (BC04_RS15930 or BC04_RS03865 or WP_000643227.1 or WP_000012618.1 or WP_001363803.1 or WP_000110313.1 or BC04_RS08245 or WP_000078722.1) | -
GALM1r: aldose 1-epimerase (glucose), reversible | beta D-glucose <-> D-glucose | cytosol | 5.1.3.3 | (WP_001167553.1 or BC04_RS19775) or (BC04_RS19760 or WP_000999463.1) | -
HEX1: Hexokinase (D-Glucose:ATP) | ATP + D-glucose -> ADP + D-Glucose 6-phosphate + H+ | cytosol | 2.7.1.1, 2.7.1.2 | BC04_RS11475 or WP_000170352.1 | -
ENO: Enolase | D-Glycerate 2-phosphate <-> H2O + Phosphoenolpyruvate | cytosol | 4.2.1.11 | 868168.3.3222_3.peg | -
PYK: Pyruvate Kinase | ADP + H+ + Phosphoenolpyruvate -> ATP + Pyruvate | cytosol | 2.7.1.40 | 868168.3.1992_36.peg or 868168.3.2183_36.peg | -
LDH_L: L-Lactate Dehydrogenase | L-lactate + NAD+ <-> H+ + NADH + Pyruvate | cytosol | 1.1.1.27 | BC04_RS04670 or BC04_RS04670 | -
PPS: phosphoenolpyruvate synthase | ATP + H2O + Pyruvate -> AMP + 2 H+ + Phosphoenolpyruvate + phosphate | cytosol | 2.7.9.2 | WP_000069375.1 or BC04_RS15040 | -
FRUK: fructose-1-phosphate kinase | ATP + D-Fructose 1-phosphate -> ADP + D-Fructose 1,6-bisphosphate + H+ | cytosol | 2.7.1.56 | (unknown gene and (BC04_RS12490 or WP_000091263.1)) or (BC04_RS19770 or WP_000053415.1) | -
G1PPi: Glucose-1-phosphatase, irreversible | D-Glucose 1-phosphate + H2O -> D-glucose + phosphate | cytosol | - | BC04_RS18555 | -
GLGC: glucose-1-phosphate adenylyltransferase | ATP + D-Glucose 1-phosphate + H+ -> ADP alpha-D-glucoside(2-) + Diphosphate | cytosol | 2.7.7.27 | (BC04_RS05540 or WP_000253975.1) and unknown gene | -
HEXb: ATPD-glucose 6-phosphotransferase | ATP + beta D-glucose -> ADP + beta-D-glucose 6-phosphate + H+ | cytosol | 2.7.1.1 | WP_000170352.1 or BC04_RS11475 | -
PEHL: 3-Phospho-D-erythronate hydro-lyase | 3-Phospho-D-erythronate <-> H2O + Phosphoenol-4-deoxy-3-tetrulosonate | cytosol | - | WP_001255632.1 or BC04_RS12005 | -
PFK_2: Phosphofructokinase | ATP + D-Tagatose 6-phosphate -> ADP + H+ + D-Tagatose 1,6-biphosphate | cytosol | 2.7.1.11 | ((BC04_RS12490 or WP_000091263.1) and unknown gene) or BC04_RS02760 or (WP_000053415.1 or BC04_RS19770) | -